Metabolite Repair in an organism or community that the file does not name
Subsystem of SRR9275361.asm1 (Gibbons-Lab/2021_microbiome_course_data), a genome-scale metabolic model of an organism or community that the file does not name. It holds 8 reactions and 1 gene.
The model file names no subsystems; reactions are grouped by the subsystem or pathway that their identifiers have in BiGG, VMH, KEGG or MetaCyc, so a group may be only a fragment of its pathway.

- H2O + NADH → (R)-NADHX in the cytosol. NADH hydratase, encoded by k141_71_39 (can also be spontaneous).
- Adenosine 5'-(3-{5-[(2S)-5-carbamoyl-2-hydroxy-3,4-dihydropyridin-1-yl]-5-deoxy-?-D-ribofuranosyl} dihydrogen diphosphate) ⇌ (R)-NADHX in the cytosol. NADHX epimerase, no gene assigned.
- H2O + NADH → Adenosine 5'-(3-{5-[(2S)-5-carbamoyl-2-hydroxy-3,4-dihydropyridin-1-yl]-5-deoxy-?-D-ribofuranosyl} dihydrogen diphosphate) in the cytosol. NADH hydratase, encoded by k141_71_39 (can also be spontaneous).
- ADP + Adenosine 5'-(3-{5-[(2S)-5-carbamoyl-2-hydroxy-3,4-dihydropyridin-1-yl]-5-deoxy-?-D-ribofuranosyl} dihydrogen diphosphate) → AMP + H+ + NADH + Phosphate in the cytosol. NADHX dehydratase, no gene assigned.
- H2O + NADPH → (R)-NADPHX in the cytosol. NADPH hydratase, encoded by k141_71_39 (can also be spontaneous).
- (R)-NADPHX ⇌ (S)-NADPHX in the cytosol. NADPHX epimerase, no gene assigned.
- ADP + (S)-NADPHX → AMP + H+ + NADPH + Phosphate in the cytosol. NADPHX dehydratase, no gene assigned.
- H2O + NADPH → (S)-NADPHX in the cytosol. NADPH hydratase, encoded by k141_71_39 (can also be spontaneous).